One subsystem of Path2Models BMID000000141872, a genome-scale metabolic model of Burkholderia sp. YI23: 14 reactions and 11 genes.
The model assigns no subsystems; reactions are grouped by the KEGG pathway of their KEGG reaction, so a group may be only a fragment of its pathway. Arrows are two-way because the pipeline did not curate directions.

reaction | equation | compartment | EC | gene rule | PMID
UDP-N-acetylmuramoyl-L-alanyl-D-glutamyl-meso-2,6-diaminoheptanedioate:D-alanyl-D-alanine ligase(ADP-forming) | H(+) + UDP-N-acetylmuramoyl-L-alanyl-D-glutamyl-6-carboxy-L-lysyl-D-alanyl-D-alanine + ADP + phosphate <=> UDP-N-acetylmuramoyl-L-alanyl-D-gamma-glutamyl-meso-2,6-diaminoheptanedioate(4-) + ATP + D-alanyl-D-alanine | intracellular | 6.3.2.10, 6.3.2.15 | BYI23_A022930 | -
D-alanine:D-alanine ligase (ADP-forming) | H(+) + D-alanyl-D-alanine + ADP + phosphate <=> 2 D-alanine zwitterion + ATP | intracellular | 6.3.2.4 | BYI23_A022870 | -
UDP-N-acetylmuramoyl-L-alanyl-D-glutamyl-L-lysine:alanyl-D-alanine ligase (ADP-forming) | H(+) + ADP + UDP-N-acetyl-alpha-D-muramoyl-L-alanyl-gamma-D-glutamyl-L-lysyl-D-alanyl-D-alanine + phosphate <=> ATP + D-alanyl-D-alanine + UDP-N-acetylmuramoyl-L-alanyl-D-gamma-glutamyl-L-lysine(3-) | intracellular | 6.3.2.10 | BYI23_A022930 | -
UDP-N-acetylmuramoyl-L-alanyl-D-glutamate:(L)-meso-2,6-diaminoheptanedioate gamma-ligase (ADP-forming) | H(+) + UDP-N-acetylmuramoyl-L-alanyl-D-gamma-glutamyl-meso-2,6-diaminoheptanedioate(4-) + ADP + phosphate <=> ATP + meso-2,6-diaminopimelic acid dizwitterion + UDP-N-acetylmuramoyl-L-alanyl-D-glutamate(4-) | intracellular | 6.3.2.13 | BYI23_A022940 | -
UDP-N-acetylmuramoyl-L-alanine:D-glutamate ligase(ADP-forming) | H(+) + ADP + phosphate + UDP-N-acetylmuramoyl-L-alanyl-D-glutamate(4-) <=> UDP-N-acetylmuramoyl-L-alaninate(3-) + ATP + D-glutamate | intracellular | 6.3.2.9 | BYI23_A022910 | -
UDP-N-acetylmuramate:L-alanine ligase (ADP-forming) | H(+) + UDP-N-acetylmuramoyl-L-alaninate(3-) + ADP + phosphate <=> ATP + L-alanine zwitterion + UDP-N-acetyl-alpha-D-muramate | intracellular | 6.3.2.8 | BYI23_A022880 | -
UDP-N-acetylmuramate:NADP+ oxidoreductase | H(+) + NADH(2-) + UDP-N-acetyl-3-O-(1-carboxylatovinyl)-alpha-D-glucosamine <=> UDP-N-acetyl-alpha-D-muramate + NAD(+) | intracellular | 1.1.1.158 | BYI23_A021380 | -
UDP-N-acetylmuramate:NADP+ oxidoreductase | H(+) + UDP-N-acetyl-3-O-(1-carboxylatovinyl)-alpha-D-glucosamine + NADPH <=> NADP(+) + UDP-N-acetyl-alpha-D-muramate | intracellular | 1.1.1.158 | BYI23_A021380 | -
undecaprenyl-diphosphate phosphohydrolase | H2O + Undecaprenyl diphosphate <=> H(+) + ditrans,octacis-undecaprenyl phosphate + phosphate | intracellular | 3.6.1.27 | BYI23_A006960 or BYI23_A018430 | -
UDPMurAc(oyl-L-Ala-D-gamma-Glu-L-Lys-D-Ala-D-Ala):undecaprenyl-phosphate phospho-N-acetylmuramoyl-pentapeptide-transferase | undecaprenyldiphosphonato-N-acetylmuramoyl-L-alanyl-D-gamma-glutamyl-L-lysyl-D-alanyl-D-alanine + UMP(2-) <=> UDP-N-acetyl-alpha-D-muramoyl-L-alanyl-gamma-D-glutamyl-L-lysyl-D-alanyl-D-alanine + ditrans,octacis-undecaprenyl phosphate | intracellular | 2.7.8.13 | BYI23_A022920 | -
UDP-N-acetylmuramoyl-L-alanyl-gamma-D-glutamyl-meso-2,6-diaminopimeloyl-D-alanyl-D-alanine:undecaprenyl-phosphate phospho-N-acetylmuramoyl-pentapeptide-transferase | UDP-N-acetylmuramoyl-L-alanyl-D-glutamyl-6-carboxy-L-lysyl-D-alanyl-D-alanine + ditrans,octacis-undecaprenyl phosphate <=> N-acetylmuramoyl-L-alanyl-D-glutamyl-meso-2,6-diaminopimelyl-D-alanyl-D-alanine-diphosphoundecaprenol + UMP(2-) | intracellular | 2.7.8.13 | BYI23_A022920 | -
UDP-N-acetyl-D-glucosamine:undecaprenyl-diphospho-N-acetylmuramoyl-L-alanyl-gamma-D-glutamyl-meso-2,6-diaminopimeloyl-D-alanyl-D-alanine 4-beta-N-acetylglucosaminlytransferase | H(+) + N-acetylmuramoyl-L-alanyl-D-glutamyl-meso-2,6-diaminopimelyl-D-alanyl-D-alanine-diphosphoundecaprenyl-N-acetylglucosamine + UDP <=> N-acetylmuramoyl-L-alanyl-D-glutamyl-meso-2,6-diaminopimelyl-D-alanyl-D-alanine-diphosphoundecaprenol + UDP-N-acetyl-alpha-D-glucosamine(2-) | intracellular | 2.4.1.227 | BYI23_A022890 | -
Phosphoenolpyruvate:UDP-N-acetyl-D-glucosamine 1-carboxyvinyl-transferase | UDP-N-acetyl-alpha-D-glucosamine(2-) + phosphoenolpyruvate <=> UDP-N-acetyl-3-O-(1-carboxylatovinyl)-alpha-D-glucosamine + phosphate | intracellular | 2.5.1.7 | BYI23_A023740 | -
UDP-N-acetyl-D-glucosamine:N-acetyl-alpha-D-muramyl(oyl-L-Ala-gamma-D-Glu-L-Lys-D-Ala-D-Ala)-diphosphoundecaprenol 4-beta-N-acetylglucosaminlytransferase | H(+) + undecaprenyldiphosphonato-N-acetyl-(N-acetylglucosaminyl)muramoyl-L-alanyl-gamma-D-glutamyl-L-lysyl-D-alanyl-D-alanine + UDP <=> undecaprenyldiphosphonato-N-acetylmuramoyl-L-alanyl-D-gamma-glutamyl-L-lysyl-D-alanyl-D-alanine + UDP-N-acetyl-alpha-D-glucosamine(2-) | intracellular | 2.4.1.227 | BYI23_A022890 | -

Genes: BYI23_A022930, BYI23_A022940, BYI23_A022880, BYI23_A022910, BYI23_A022870, BYI23_A023740, BYI23_A021380, BYI23_A006960, BYI23_A018430, BYI23_A022890, BYI23_A022920

Subsystem: Peptidoglycan biosynthesis